Pathway: DNA replication - Leishmania sp. Ghana 2012 LV757
KEGG pathway leis03030
Organism: Leishmania sp. Ghana 2012 LV757 (Eukaryotes > Protists > Euglenozoa > Kinetoplasts)
Genes are placed on KEGG's reference pathway by orthology. The organism may not use every step.
Class: Genetic Information Processing > Replication and repair

[Genes]
GH5_04843 (94180258): DNA replication licensing factor MCM5 [K02209; EC 5.6.2.3]
GH5_03275 (94178763): DNA replication licensing factor MCM7 [K02210; EC 5.6.2.3]
GH5_07206 (94182468): DNA replication licensing factor MCM4 [K02212; EC 5.6.2.3]
GH5_06247 (94181568): DNA polymerase alpha subunit A [K02320; EC 2.7.7.7]
GH5_03139 (94178631): DNA polymerase alpha subunit B [K02321]
GH5_01239 (94176847): DNA polymerase epsilon subunit 1 [K02324; EC 2.7.7.7]
GH5_00950 (94176571): DNA polymerase epsilon subunit 2 [K02325; EC 2.7.7.7]
GH5_02378 (94177895): DNA polymerase delta subunit 1 [K02327; EC 2.7.7.7]
GH5_04358 (94179797): DNA polymerase delta subunit 2 [K02328]
GH5_03952 (94179408): DNA replication licensing factor MCM2 [K02540; EC 5.6.2.3]
GH5_02488 (94177998): DNA replication licensing factor MCM3 [K02541; EC 5.6.2.3]
GH5_04131 (94179582): DNA replication licensing factor MCM6 [K02542; EC 5.6.2.3]
GH5_03423 (94178909): DNA primase small subunit [K02684; EC 2.7.7.102]
GH5_08188 (94183399): DNA primase large subunit [K02685]
GH5_01795 (94177356): ribonuclease HI [K03469; EC 3.1.26.4]
GH5_08071 (94183287): ribonuclease HI [K03469; EC 3.1.26.4]
GH5_07754 (94182981): ribonuclease HII [K03470; EC 3.1.26.4]
GH5_04497 (94179929): flap endonuclease-1 [K04799; EC 3.1.-.-]
GH5_04062 (94179516): replication factor A1 [K07466]
GH5_06290 (94181609): replication factor A2 [K10739]
GH5_00073 (94175728): ribonuclease H2 subunit A [K10743; EC 3.1.26.4]
GH5_02916 (94178415): DNA ligase 1 [K10747; EC 6.5.1.1, 6.5.1.6, 6.5.1.7]
GH5_04851 (94180266): replication factor C subunit 1 [K10754]
GH5_02821 (94178322): replication factor C subunit 2/4 [K10755]
GH5_04524 (94179954): replication factor C subunit 2/4 [K10755]
GH5_00729 (94176365): replication factor C subunit 3/5 [K10756]
GH5_01113 (94176728): replication factor C subunit 3/5 [K10756]
